One subsystem of Faecalibacterium_prausnitzii_SL3_3_fna_assembly_RAST_fbamodel_SEED_model (hzauzqy/Exogenous-Nutrients), a genome-scale metabolic model of Faecalibacterium prausnitzii: 12 reactions and 20 genes.
The model file names no subsystems; reactions are grouped by the subsystem or pathway that their identifiers have in BiGG, VMH, KEGG or MetaCyc, so a group may be only a fragment of its pathway.

reaction | equation | compartment | EC | gene rule | PMID
Carbon dioxide ammonia ligase ADP forming carbamate phosphorylating | 2 ATP + H2O + CO2 + NH3 → 3 H+ + 2 ADP + Phosphate + Carbamoylphosphate | cytosol_0 | 6.3.4.16, 6.3.4.16- | COBRAProtein489 [Faecalibacterium_prausnitzii_SL3_3.fna_assembly.RAST.CDS.3104] | -
L-aspartate:L-glutamine amido-ligase (AMP-forming) | ATP + H2O + L-Aspartate + L-Glutamine → PPi + 2 H+ + AMP + L-Glutamate + L-Asparagine | cytosol_0 | 6.3.5.4 | COBRAProtein240 [Faecalibacterium_prausnitzii_SL3_3.fna_assembly.RAST.CDS.1774] | -
L glutamine D fructose 6 phosphate isomerase deaminating | D-fructose-6-phosphate + L-Glutamine ⇌ L-Glutamate + D-Glucosamine phosphate | cytosol_0 | 2.6.1.16 | COBRAProtein324 [Faecalibacterium_prausnitzii_SL3_3.fna_assembly.RAST.CDS.2982] | -
L-Glutamate:ammonia ligase (ADP-forming) | ATP + L-Glutamate + NH3 → H+ + ADP + Phosphate + L-Glutamine | cytosol_0 | 6.3.1.2 | COBRAProtein471 [Faecalibacterium_prausnitzii_SL3_3.fna_assembly.RAST.CDS.3107] or COBRAProtein315 [Faecalibacterium_prausnitzii_SL3_3.fna_assembly.RAST.CDS.3106] | -
L-Glutamine amidohydrolase | H2O + L-Glutamine → L-Glutamate + NH3 | cytosol_0 | 3.5.1.2, 3.5.1.38, 6.3.5.4 | COBRAProtein507 [Faecalibacterium_prausnitzii_SL3_3.fna_assembly.RAST.CDS.1813] or COBRAProtein509 [Faecalibacterium_prausnitzii_SL3_3.fna_assembly.RAST.CDS.2222] or COBRAProtein508 [Faecalibacterium_prausnitzii_SL3_3.fna_assembly.RAST.CDS.1814] | -
L-Glutamate:NADP+ oxidoreductase (deaminating) | H2O + NADP + L-Glutamate ⇌ H+ + NADPH + 2-Oxoglutarate + NH3 | cytosol_0 | 1.4.1.3, 1.4.1.4 | COBRAProtein520 [Faecalibacterium_prausnitzii_SL3_3.fna_assembly.RAST.CDS.2299] or COBRAProtein119 [Faecalibacterium_prausnitzii_SL3_3.fna_assembly.RAST.CDS.1582] or COBRAProtein123 [Faecalibacterium_prausnitzii_SL3_3.fna_assembly.RAST.CDS.2296] or COBRAProtein122 [Faecalibacterium_prausnitzii_SL3_3.fna_assembly.RAST.CDS.2295] | -
L-Aspartate:2-oxoglutarate aminotransferase | 2-Oxoglutarate + L-Aspartate ⇌ Oxaloacetate + L-Glutamate | cytosol_0 | 2.6.1.1 | COBRAProtein367 [Faecalibacterium_prausnitzii_SL3_3.fna_assembly.RAST.CDS.1928] or COBRAProtein368 [Faecalibacterium_prausnitzii_SL3_3.fna_assembly.RAST.CDS.372] or COBRAProtein369 [Faecalibacterium_prausnitzii_SL3_3.fna_assembly.RAST.CDS.93] or COBRAProtein369 [Faecalibacterium_prausnitzii_SL3_3.fna_assembly.RAST.CDS.93] | -
L-Glutamate:NADP+ oxidoreductase (transaminating) | NADP + 2 L-Glutamate ⇌ H+ + NADPH + 2-Oxoglutarate + L-Glutamine | cytosol_0 | 1.4.1.13 | COBRAProtein122 [Faecalibacterium_prausnitzii_SL3_3.fna_assembly.RAST.CDS.2295] and (COBRAProtein119 [Faecalibacterium_prausnitzii_SL3_3.fna_assembly.RAST.CDS.1582] or COBRAProtein123 [Faecalibacterium_prausnitzii_SL3_3.fna_assembly.RAST.CDS.2296]) | -
L-Asparagine amidohydrolase | H2O + L-Asparagine → L-Aspartate + NH3 | cytosol_0 | 3.5.1.1, 3.5.1.38 | COBRAProtein624 [Faecalibacterium_prausnitzii_SL3_3.fna_assembly.RAST.CDS.1080] | -
L-Aspartate:ammonia ligase (AMP-forming) | ATP + L-Aspartate + NH3 → PPi + 2 H+ + AMP + L-Asparagine | cytosol_0 | 6.3.1.1, 6.3.5.4 | COBRAProtein290 [Faecalibacterium_prausnitzii_SL3_3.fna_assembly.RAST.CDS.1357] | -
L-Citrulline:L-aspartate ligase (AMP-forming) | ATP + L-Aspartate + Citrulline → PPi + 2 H+ + AMP + L-Argininosuccinate | cytosol_0 | 6.3.4.5 | COBRAProtein606 [Faecalibacterium_prausnitzii_SL3_3.fna_assembly.RAST.CDS.2707] or COBRAProtein605 [Faecalibacterium_prausnitzii_SL3_3.fna_assembly.RAST.CDS.1972] | -
2 Nomega L argininosuccinate arginine lyase fumarate forming | L-Argininosuccinate ⇌ Fumarate + L-Arginine | cytosol_0 | 4.3.2.1 | COBRAProtein277 [Faecalibacterium_prausnitzii_SL3_3.fna_assembly.RAST.CDS.1973] | -

Genes: COBRAProtein240, COBRAProtein277, COBRAProtein290, COBRAProtein324, COBRAProtein471, COBRAProtein315, COBRAProtein489, COBRAProtein507, COBRAProtein509, COBRAProtein508, COBRAProtein520, COBRAProtein119, COBRAProtein123, COBRAProtein122, COBRAProtein367, COBRAProtein368, COBRAProtein369, COBRAProtein606, COBRAProtein605, COBRAProtein624

Subsystem: Alanine, aspartate and glutamate metabolism